NAD de novo biosynthesis I (from aspartate) in an organism or community that the file does not name
Subsystem of Fischerella-sp-NIES-3754 (paromita98/RECONSTRUCTION-OF-GENOME-SCALE-METABOLIC-MODEL), a genome-scale metabolic model of an organism or community that the file does not name. It holds 9 reactions and 4 genes.

1. ATP:nicotinamide-nucleotide adenylyltransferase, EC 2.7.7.18
   ATP + Nicotinamide ribonucleotide <=> PPi + NAD  (cytosol)

2. L-Aspartic acid:oxygen oxidoreductase (deaminating), EC 1.4.3.16
   H2O + O2 + L-Aspartate => H2O2 + NH3 + Oxaloacetate  (cytosol)
   Genes: NZ_AP017305_1_168505_170115 or NZ_AP017305_1_199054_200775

3. L-aspartate:oxygen oxidoreductase, EC 1.4.3.16
   O2 + L-Aspartate => H+ + H2O2 + Iminoaspartate  (cytosol)
   Genes: NZ_AP017305_1_168505_170115 or NZ_AP017305_1_199054_200775

4. glycerone phosphate:iminosuccinate alkyltransferase (cyclizing), EC 2.5.1.72
   Iminoaspartate + Glycerone-phosphate => 2 H2O + Phosphate + Quinolinate  (cytosol)
   Genes: NZ_AP017305_1_2406013_2406981

5. Nicotinate-nucleotide:pyrophosphate phosphoribosyltransferase (carboxylating), EC 2.4.2.19
   H+ + PRPP + Quinolinate => PPi + CO2 + Nicotinate ribonucleotide  (cytosol)

6. ATP:nicotinamide-nucleotide adenylyltransferase, EC 2.7.7.18
   ATP + Nicotinate ribonucleotide <=> PPi + Deamido-NAD  (cytosol)

7. deamido-NAD+:ammonia ligase (AMP-forming), EC 6.3.5.1
   NH3 + ATP + Deamido-NAD => PPi + 2 H+ + NAD + AMP  (cytosol)
   Genes: NZ_AP017305_1_4799073_4797412

8. Deamido-NAD+:L-glutamine amido-ligase (AMP-forming), EC 6.3.5.1
   H2O + ATP + L-Glutamine + Deamido-NAD => PPi + 2 H+ + NAD + L-Glutamate + AMP  (cytosol)
   Genes: NZ_AP017305_1_4799073_4797412

9. L-aspartate : fumarate oxidoreductase (deaminating), EC 1.4.3.16
   L-Aspartate + Fumarate => H+ + Succinate + Iminoaspartate  (cytosol)
   Genes: NZ_AP017305_1_168505_170115 or NZ_AP017305_1_199054_200775